# Cardiolipin Biosynthesis CL(8:0/11:0/i-13:0/22:0) (SMP0670934)

Organism: Rattus norvegicus
Category: Metabolite Pathway / Metabolic
Propagated by homology from SMP0228630

## Summary
Cardiolipin (CL) is an important component of the inner mitochondrial membrane where it constitutes about 20% of the total lipid composition. It is essential for the optimal function of numerous enzymes that are involved in mitochondrial energy metabolism (Wikipedia). Cardiolipin biosynthesis occurs mainly in the mitochondria, but there also exists an alternative synthesis route for CDP-diacylglycerol that takes place in the endoplasmic reticulum. This second route may supplement this pathway. All membrane-localized enzymes are coloured dark green in the image. First, dihydroxyacetone phosphate (or glycerone phosphate) from glycolysis is used by the cytosolic enzyme glycerol-3-phosphate dehydrogenase [NAD(+)] to synthesize sn-glycerol 3-phosphate. Second, the mitochondrial outer membrane enzyme glycerol-3-phosphate acyltransferase esterifies an acyl-group to the sn-1 position of sn-glycerol 3-phosphate to form 1-acyl-sn-glycerol 3-phosphate (lysophosphatidic acid or LPA). Third, the enzyme 1-acyl-sn-glycerol-3-phosphate acyltransferase converts LPA into phosphatidic acid (PA or 1,2-diacyl-sn-glycerol 3-phosphate) by esterifying an acyl-group to the sn-2 position of the glycerol backbone. PA is then transferred to the inner mitochondrial membrane to continue cardiolipin synthesis. Fourth, magnesium-dependent phosphatidate cytidylyltransferase catalyzes the conversion of PA into CDP-diacylglycerol. Fifth, CDP-diacylglycerol--glycerol-3-phosphate 3-phosphatidyltransferase synthesizes phosphatidylglycerophosphate (PGP). Sixth, phosphatidylglycerophosphatase and protein-tyrosine phosphatase dephosphorylates PGP to form phosphatidylglycerol (PG). Last, cardiolipin synthase catalyzes the synthesis of cardiolipin by transferring a phosphatidyl group from a second CDP-diacylglycerol to PG. It requires a divalent metal cation cofactor.

## References
PMID 15057822, PMID 22673903, PMID 15489334, PMID 15632090